Path2Models BMID000000141618: Isoquinoline alkaloid biosynthesis
Organism: Nocardioides sp. (strain BAA-499 / JS614)
3 reactions and 4 genes.
The model assigns no subsystems; reactions are grouped by the KEGG pathway of their KEGG reaction, so a group may be only a fragment of its pathway. Arrows are two-way because the pipeline did not curate directions.

reaction | equation | compartment | EC | gene rule | PMID
4-(2-Aminoethyl)-1,2-benzenediol:oxygen oxidoreductase(deaminating)(flavin-containing) | H2O + dopamine + dioxygen <=> 3,4-dihydroxyphenylacetaldehyde + NH4(+) + hydrogen peroxide | intracellular | 1.4.3.21, 1.4.3.4, 1.4.3.6, 1.4.9.2 | Noca_4000 or MetaCyc_GH4V_4049_MONOMER | -
L-Tyrosine:oxygen oxidoreductase (deaminating) | H(+) + H2O + dioxygen + L-tyrosine zwitterion <=> H(+) + NH4(+) + 3-(4-hydroxyphenyl)pyruvate + hydrogen peroxide | intracellular | 1.4.3.2 | Noca_3044 or Noca_4514 | -
L-tyrosine:2-oxoglutarate aminotransferase | 2-oxoglutarate + L-tyrosine zwitterion <=> 3-(4-hydroxyphenyl)pyruvate + L-glutamate | intracellular | 2.6.1.1, 2.6.1.5, 2.6.1.57, 2.6.1.9 | Noca_3044 or Noca_4514 | -

Genes: Noca_4000, MetaCyc_GH4V_4049_MONOMER, Noca_3044, Noca_4514